S-methyl-5-thio-alpha-D-ribose 1-phosphate degradation II in an organism or community that the file does not name
Subsystem of C_difficile_630 (cumbof/muODE), a genome-scale metabolic model of an organism or community that the file does not name. It holds 3 reactions and 4 genes.

1. O-acetyl-L-homoserine:methanethiol 3-amino-3-carboxypropyltransferase, EC 2.5.1.49
   MTTL + O-Acetyl-L-homoserine => H+ + L-Methionine + Acetate  (cytosol)
   Genes: NC_009089_1_1890 or NC_009089_1_3710

2. O-acetyl-L-homoserine:hydrogen sulfide S-(3-amino-3-carboxypropyl)transferase, EC 2.5.1.49
   O-Acetyl-L-homoserine + H2S => Acetate + Homocysteine  (cytosol)
   Genes: NC_009089_1_1890 or NC_009089_1_3710

3. O3-acetyl-L-serine:thiosulfate 2-amino-2-carboxyethyltransferase (reducing, L-cysteine-forming), EC 2.5.1.49
   O-Acetyl-L-serine + H2S2O3 + trdrd => H+ + Acetate + L-Cysteine + Sulfite + trdox  (cytosol)
   Genes: NC_009089_1_1643 or NC_009089_1_1720 or NC_009089_1_1890 or NC_009089_1_3710